Path2Models BMID000000142402: Penicillin and cephalosporin biosynthesis
Organism: Pseudomonas putida (strain BIRD-1)
2 reactions and 2 genes.
The model assigns no subsystems; reactions are grouped by the KEGG pathway of their KEGG reaction, so a group may be only a fragment of its pathway. Arrows are two-way because the pipeline did not curate directions.

- H2O + penicillin <=> 6-aminopenicillanic acid zwitterion + fatty acid anion in the intracellular. Penicillin amidohydrolase (EC 3.5.1.11), encoded by PPUBIRD1_4957.
- H2O + penicillin <=> penicilloic acid in the intracellular. Penicillin hydrolase (EC 3.5.2.6), encoded by PPUBIRD1_2858.